Carbon metabolism - Entomospira culicis
KEGG pathway ecul01200
Organism: Entomospira culicis (Prokaryotes > Bacteria > Spirochaetota > Entomospira)
The steps and any description are KEGG's general ones. This genome's genes are matched to them by orthology.
Only part of this genome's gene assignments is listed here.
Class: Pathway map

Glycolysis (Embden-Meyerhof pathway), glucose => pyruvate (module M00001, complete in this genome)
(1) alpha-D-Glucose => alpha-D-Glucose 6-phosphate. ATP + alpha-D-Glucose <=> ADP + alpha-D-Glucose 6-phosphate (R01786, EC 2.7.1.1). Catalysed by hexokinase: PVA46_08100.
(2) alpha-D-Glucose 6-phosphate <=> D-Fructose 6-phosphate (R13199, EC 5.3.1.9). Catalysed by glucose-6-phosphate isomerase: pgi (PVA46_06230).
(3) D-Fructose 6-phosphate => D-Fructose 1,6-bisphosphate. Reaction R00756 or R05805.
(4) D-Fructose 1,6-bisphosphate <=> Glycerone phosphate + D-Glyceraldehyde 3-phosphate (R01068, EC 4.1.2.13). Catalysed by fructose-bisphosphate aldolase, class II: PVA46_02280.
(5) Glycerone phosphate <=> D-Glyceraldehyde 3-phosphate. D-Glyceraldehyde 3-phosphate <=> Glycerone phosphate (R01015, EC 5.3.1.1). Catalysed by triosephosphate isomerase (TIM): tpiA (PVA46_01670).
(6) D-Glyceraldehyde 3-phosphate <=> 3-Phospho-D-glyceroyl phosphate. D-Glyceraldehyde 3-phosphate + Orthophosphate + NAD+ <=> 3-Phospho-D-glyceroyl phosphate + NADH + H+ (R01061, EC 1.2.1.12). Catalysed by glyceraldehyde 3-phosphate dehydrogenase (phosphorylating): gap (PVA46_02290).
(7) 3-Phospho-D-glyceroyl phosphate <=> 3-Phospho-D-glycerate. Reaction R01512.
(8) 3-Phospho-D-glycerate <=> 2-Phospho-D-glycerate. 2-Phospho-D-glycerate <=> 3-Phospho-D-glycerate (R01518, EC 5.4.2.12). Catalysed by 2,3-bisphosphoglycerate-independent phosphoglycerate mutase: gpmI (PVA46_02420).
(9) 2-Phospho-D-glycerate <=> Phosphoenolpyruvate. 2-Phospho-D-glycerate <=> Phosphoenolpyruvate + H2O (R00658, EC 4.2.1.11). Catalysed by enolase 1/2/3: eno (PVA46_04280).
(10) Phosphoenolpyruvate => Pyruvate. ATP + Pyruvate <=> ADP + Phosphoenolpyruvate (R00200, EC 2.7.1.40). Catalysed by pyruvate kinase: pyk (PVA46_01465).

Reductive pentose phosphate cycle (Calvin cycle) (module M00165, partly present)
(1) CO2 + D-Ribulose 1,5-bisphosphate => 3-Phospho-D-glycerate. Reaction R00024.
(2) 3-Phospho-D-glycerate <=> 3-Phospho-D-glyceroyl phosphate. Reaction R01512.
(3) 3-Phospho-D-glyceroyl phosphate <=> D-Glyceraldehyde 3-phosphate. Reaction R01061 (gap), as in step 6 of module M00001.
(4) D-Glyceraldehyde 3-phosphate <=> Glycerone phosphate. Reaction R01015 (tpiA), as in step 5 of module M00001.
(5) D-Glyceraldehyde 3-phosphate + Glycerone phosphate <=> D-Fructose 1,6-bisphosphate. Reaction R01068 (PVA46_02280), as in step 4 of module M00001.
(6) D-Fructose 1,6-bisphosphate => D-Fructose 6-phosphate. Reaction R00762.
(7) D-Fructose 6-phosphate + D-Glyceraldehyde 3-phosphate <=> D-Erythrose 4-phosphate + D-Xylulose 5-phosphate (R01067, EC 2.2.1.1). Catalysed by transketolase: tkt (PVA46_05375).
(8) D-Erythrose 4-phosphate + Glycerone phosphate => Sedoheptulose 1,7-bisphosphate. Sedoheptulose 1,7-bisphosphate <=> Glycerone phosphate + D-Erythrose 4-phosphate (R01829, EC 4.1.2.13). Catalysed by fructose-bisphosphate aldolase, class II: PVA46_02280.
(9) From the product of step 7: D-Erythrose 4-phosphate + D-Fructose 6-phosphate <=> Sedoheptulose 7-phosphate + D-Glyceraldehyde 3-phosphate. Reaction R08575.
(10) From the product of step 8: Sedoheptulose 1,7-bisphosphate => Sedoheptulose 7-phosphate. Reaction R01845.
(11) Sedoheptulose 7-phosphate + D-Glyceraldehyde 3-phosphate <=> D-Ribose 5-phosphate + D-Xylulose 5-phosphate (R01641, EC 2.2.1.1). Catalysed by transketolase: tkt.
(12) D-Ribose 5-phosphate <=> D-Ribulose 5-phosphate (R01056, EC 5.3.1.6). Catalysed by ribose 5-phosphate isomerase B: rpiB (PVA46_07225).
(13) From the product of step 11: D-Xylulose 5-phosphate <=> D-Ribulose 5-phosphate. D-Ribulose 5-phosphate <=> D-Xylulose 5-phosphate (R01529, EC 5.1.3.1). Catalysed by ribulose-phosphate 3-epimerase: rpe (PVA46_06015).
(14) D-Ribulose 5-phosphate => D-Ribulose 1,5-bisphosphate. Reaction R01523.

Further reactions
- Acetoacetyl-CoA <=> Acetyl-CoA. 2 Acetyl-CoA <=> CoA + Acetoacetyl-CoA (R00238, EC 2.3.1.9). Catalysed by acetyl-CoA C-acetyltransferase: PVA46_04165.
- Acetyl-CoA <=> Pyruvate. 2 Reduced ferredoxin + Acetyl-CoA + CO2 + 2 H+ <=> 2 Oxidized ferredoxin + Pyruvate + CoA (R01196, EC 1.2.7.1). Catalysed by pyruvate-ferredoxin/flavodoxin oxidoreductase: nifJ (PVA46_06980).
- Acetyl-CoA <=> Pyruvate. Pyruvate + CoA + Oxidized flavodoxin <=> Acetyl-CoA + CO2 + Reduced flavodoxin (R10866, EC 1.2.8.1). Catalysed by pyruvate-ferredoxin/flavodoxin oxidoreductase: nifJ.
- Pyruvate => Oxaloacetate. ATP + Pyruvate + HCO3- <=> ADP + Orthophosphate + Oxaloacetate (R00344, EC 6.4.1.1). Catalysed by pyruvate carboxylase subunit B: PVA46_04185.
- Acetyl phosphate <=> Acetyl-CoA. Acetyl-CoA + Orthophosphate <=> CoA + Acetyl phosphate (R00230, EC 2.3.1.8). Catalysed by phosphate acetyltransferase: pta (PVA46_04205).
- 2-Dehydro-3-deoxy-D-gluconate => 2-Dehydro-3-deoxy-6-phospho-D-gluconate. ATP + 2-Dehydro-3-deoxy-D-gluconate <=> ADP + 2-Dehydro-3-deoxy-6-phospho-D-gluconate (R01541, EC 2.7.1.45). Catalysed by 2-dehydro-3-deoxygluconokinase: PVA46_02725.
- D-Ribose 5-phosphate <=> 5-Phospho-alpha-D-ribose 1-diphosphate. ATP + D-Ribose 5-phosphate <=> AMP + 5-Phospho-alpha-D-ribose 1-diphosphate (R01049, EC 2.7.6.1). Catalysed by ribose-phosphate pyrophosphokinase: prs (PVA46_07235).
- Crotonoyl-CoA => Butanoyl-CoA. Butanoyl-CoA + NAD+ <=> Crotonoyl-CoA + NADH + H+ (R01171, EC 1.3.1.44). Catalysed by enoyl-[acyl-carrier protein] reductase / trans-2-enoyl-CoA reductase (NAD+): PVA46_06140.
- alpha-D-Glucose 6-phosphate <=> beta-D-Fructose 6-phosphate (R02740, EC 5.3.1.9). Catalysed by glucose-6-phosphate isomerase: pgi.
- L-Serine => Ammonia + Pyruvate. L-Serine <=> Pyruvate + Ammonia (R00220, EC 4.3.1.19). Catalysed by threonine dehydratase: ilvA (PVA46_02425).
- Ammonia => Carbamoyl phosphate. ATP + Ammonia + HCO3- <=> ADP + Carbamoyl phosphate + H2O (R00150, EC 2.7.2.2). Catalysed by carbamate kinase: arcC (PVA46_05595).

Modules complete in this genome
- Glycolysis, core module involving three-carbon compounds (M00002)
- PRPP biosynthesis, ribose-5P => PRPP (M00005)
- Glycolysis (Embden-Meyerhof pathway), glucose => pyruvate (M00001)
- Phosphate acetyltransferase-acetate kinase pathway, acetyl-CoA => acetate (M00579)
- Pyruvate oxidation, pyruvate => acetyl-CoA (M00307)
